seed:Glycolysis and Gluconeogenesis/Pyruvate to Phosphoenolpyruvate in Escherichia coli K-12
Subsystem of Escherichia coli str. K-12 substr. MG1655 merged with RP_model_1_1 (brsynth/rptools), a genome-scale metabolic model of Escherichia coli K-12. It holds 10 reactions and 15 genes.
The model file names no subsystems; reactions are grouped by the subsystem or pathway that their identifiers have in BiGG, VMH, KEGG or MetaCyc, so a group may be only a fragment of its pathway.

- ATP + D-glucose -> H(+) + D-glucopyranose 6-phosphate + ADP in the cytoplasm. R63B5848B (EC 2.7.1.1, 2.7.1.2), encoded by GLK_ECOLI. Rhea 17825, 17826; KEGG R00299; MetaNetX MNXR100612.
- D-fructose 6-phosphate <-> D-glucopyranose 6-phosphate in the cytoplasm. RAC816246 (EC 5.3.1.9), encoded by G6PI_ECOLI. KEGG R00771; MetaNetX MNXR138699.
- H(+) + NADH + 3-phospho-D-glyceroyl phosphate <-> D-glyceraldehyde 3-phosphate + NAD(+) + phosphate in the cytoplasm. R95BAE1CE (EC 1.2.1.12, 1.2.1.59), encoded by G3P1_ECOLI. Rhea 10300, 10301; KEGG R01061; MetaNetX MNXR100040.
- D-glyceraldehyde 3-phosphate <-> dihydroxyacetone phosphate in the cytoplasm. R9FED80B1 (EC 5.3.1.1), encoded by TPIS_ECOLI. Rhea 18585, 18586; KEGG R01015; MetaNetX MNXR104918.
- D-fructose 1,6-bisphosphate <-> D-glyceraldehyde 3-phosphate + dihydroxyacetone phosphate in the cytoplasm. RAFECFB27 (EC 4.1.2.13), encoded by ALF1_ECOLI or ALF_ECOLI or YDJI_ECOLI. Rhea 14729, 14730; KEGG R01068; MetaNetX MNXR99459.
- 2-phospho-D-glycerate <-> H2O + phosphoenolpyruvate in the cytoplasm. RD3DAA704 (EC 4.2.1.11), encoded by ENO_ECOLI. Rhea 10164, 10165; KEGG R00658; MetaNetX MNXR97932.
- H(+) + ADP + phosphoenolpyruvate -> pyruvate + ATP in the cytoplasm. RC978DBA (EC 2.7.1.40), encoded by KPYK1_ECOLI or KPYK2_ECOLI. Rhea 18157, 18158; KEGG R00200; MetaNetX MNXR103371.
- H2O + pyruvate + ATP -> 2 H(+) + AMP + phosphoenolpyruvate + phosphate in the cytoplasm. R269FD9C3 (EC 2.7.9.2), encoded by PPSA_ECOLI. Rhea 11364, 11365; KEGG R00199; MetaNetX MNXR103140.
- D-fructose 6-phosphate + ATP -> H(+) + D-fructose 1,6-bisphosphate + ADP in the cytoplasm. R172CFD50 (EC 2.7.1.11), encoded by PFKA_ECOLI or PFKB_ECOLI. KEGG R00756; MetaNetX MNXR138694.
- H2O + D-fructose 1,6-bisphosphate -> D-fructose 6-phosphate + phosphate in the cytoplasm. R9699FFEC (EC 3.1.3.11, 3.1.3.7), encoded by F16PA_ECOLI or GLPX_ECOLI. KEGG R00762; MetaNetX MNXR138346.